One subsystem of JX_bin_6_pep (JianfengLiu1/Biohydrogen_GEMs_iMeta), a genome-scale metabolic model of an organism or community that the file does not name: 4 reactions.
The model file names no subsystems; reactions are grouped by the subsystem or pathway that their identifiers have in BiGG, VMH, KEGG or MetaCyc, so a group may be only a fragment of its pathway.

1. Acyl Carrier Protein Synthase, EC 3.6.1.-
   Coenzyme A + H2O → 2 H+ + Pantetheine 4'-phosphate + Adenosine 3',5'-bisphosphate  (cytosol)

2. Phosphopantothenate-cysteine ligase, EC 6.3.2.5
   D-4'-Phosphopantothenate + CTP + L-Cysteine → N-((R)-4-Phosphopantothenoyl)-L-cysteine + CDP + H+ + Phosphate  (cytosol)

3. 5-hydroxybenzimidazole synthase
   5-amino-1-(5-phospho-D-ribosyl)imidazole → 5-hydroxybenzimidazole + Formate + Ammonium + Phosphate  (cytosol)

4. 5-hydroxybenzimidazole methyltransferase
   5-hydroxybenzimidazole + 2 S-Adenosyl-L-methionine + Nicotinamide adenine dinucleotide phosphate - reduced → 5,6-Dimethylbenzimidazole + 2 S-Adenosyl-L-homocysteine + H2O + H+ + Nicotinamide adenine dinucleotide phosphate  (cytosol)

Subsystem: Vitamins and Cofactor Biosynthesis